trehalose degradation VI (periplasmic) in an organism or community that the file does not name
Subsystem of GCF_000154205.1_ASM15420v1_genomic (zimmmermann-kogadeeva-group/GEMsembler), a genome-scale metabolic model of an organism or community that the file does not name. It holds 5 reactions and 6 genes.

1. alpha,alpha-Trehalose glucohydrolase (rxn00007_c0), EC 3.2.1.28
   H2O + TRHL => 2 D-Glucose  (cytosol)
   Genes: NZ_DS362237.1_27504_29252

2. D-glucose 1-epimerase (rxn01171_c0), EC 5.1.3.3
   D-Glucose <=> beta-D-Glucose  (cytosol)
   Genes: NZ_DS362239.1_178899_177832 or NZ_DS362241.1_12843_13913 or NZ_DS362241.1_16830_17876 or NZ_DS362246.1_137490_136408 or NZ_DS362247.1_73390_74445

3. aldose-1-epimerase (rxn08582_c0), EC 5.1.3.3
   beta D-Galactose <=> Galactose  (cytosol)
   Genes: NZ_DS362239.1_178899_177832 or NZ_DS362241.1_12843_13913 or NZ_DS362241.1_16830_17876 or NZ_DS362246.1_137490_136408 or NZ_DS362247.1_73390_74445

4. R06103 (rxn15002_c0), EC 3.2.1.28
   H2O + TRHL => 2 ALPHA-D-GLUCOSE  (cytosol)
   Genes: NZ_DS362237.1_27504_29252

5. Trehalase (rxn29921_c0), EC 3.2.1.28
   H2O + TRHL => 2 beta-D-Glucose  (cytosol)
   Genes: NZ_DS362237.1_27504_29252

Genes: NZ_DS362237.1_27504_29252, NZ_DS362239.1_178899_177832, NZ_DS362241.1_12843_13913, NZ_DS362241.1_16830_17876, NZ_DS362246.1_137490_136408, NZ_DS362247.1_73390_74445